Exchange and demand reactions in an organism or community that the file does not name
Subsystem of bin12.fa_assembly.RAST.mdl (vicru93/Community-scale-metabolic-modelling-in-AD), a genome-scale metabolic model of an organism or community that the file does not name. It holds 66 reactions.

Boundary reactions, extracellular space, both ways: D-Lactate; Cd2+; D-Glucose; Formate; fe3; Folate; Sulfite; Thiamin; Enterobactin; L-Tryptophan; Spermidine; Oxalate; Pyruvate; Sulfate; 4-Hydroxybenzoate; L-Valine; CO2; Glycine; L-methionine R-oxide; K+; 2-Oxoglutarate; Acetaldehyde; Methane; Citrate; L-Lysine; Pb; Tetrathionate; Ornithine; L-Leucine; L-Arginine; Palmitate; L-Methionine S-oxide; H+; D-Methionine; Cu2+; NADP; H2; (R)-1,2-Propanediol; Arsenite; Mg; L-Methionine; Na+; AMP; Co2+; NH3; Mn2+; Acetate; S-Adenosyl-L-methionine; Hg2+; Cl-; O2; Putrescine; CoA; Phosphate; L-Isoleucine; Isocitrate; Zn2+; L-Tyrosine; H2O; Maltose; Ca2+; Fe-enterochlin; GSH; 5-Aminolevulinate.

Boundary reactions, cytosol, leaves the system: Biomass; glycogen(n-1).